Propanoate metabolism in Escherichia coli KTE117
Subsystem of AGORA2 Escherichia coli KTE117, a genome-scale metabolic model of Escherichia coli KTE117, version 2.01. It holds 17 reactions and 32 genes.

1. 2-Hydroxybutyrate:NAD+ Oxidoreductase (2HBO), EC 1.1.1.27
   2-Hydroxybutyrate + NAD+ <-> 2-Oxobutanoate + H+ + NADH  (cytosol)
   Genes: WIG_RS04080

2. 2-Oxobutanoate formate lyase (OBTFL), EC 2.3.1.54
   2-Oxobutanoate + CoA -> Formate + Propanoyl-CoA  (cytosol)
   Genes: (WIG_RS17820 or WIG_RS02430 or WIG_RS06440) or WIG_RS06440

3. 2-Methylcitrate Synthase (MCITS), EC 2.3.3.5
   H2O + Oxaloacetate + Propanoyl-CoA -> 2-methylcitrate(3-) + CoA + H+  (cytosol)
   Genes: (WIG_RS20280 or WP_001285909.1) or WIG_RS02145

4. 2-methylcitrate dehydratase (MCITD), EC 4.2.1.79
   2-methylcitrate(3-) -> (Z)-but-2-ene-1,2,3-tricarboxylate + H2O  (cytosol)
   Genes: WIG_RS20275 or WP_001612471.1

5. 2-methylisocitrate dehydratase (MICITD), EC 4.2.1.99
   (Z)-but-2-ene-1,2,3-tricarboxylate + H2O -> (2S,3R)-3-hydroxybutane-1,2,3-tricarboxylate  (cytosol)

6. methylisocitrate lyase (MCITL2), EC 4.1.3.30
   (2S,3R)-3-hydroxybutane-1,2,3-tricarboxylate <-> Pyruvate + Succinate  (cytosol)
   Genes: WIG_RS20285 or WP_000052173.1

7. Malonyl CoA pyruvate carboxytransferase (MALCOAPYRCT)
   Malonyl-CoA + Pyruvate <-> Acetyl-CoA + Oxaloacetate  (cytosol)
   Genes: WIG_RS00950

8. S 2 Methyl 3 oxopropanoyl CoA pyruvate carboxyltransferase (PYRCT)
   (S)-methylmalonyl-CoA(5-) + Pyruvate <-> Oxaloacetate + Propanoyl-CoA  (cytosol)
   Genes: WIG_RS00950

9. Propanoyl-CoA:acetyl-CoA C-acyltransferase (PPCOACAT)
   choloyl-CoA(4-) + Propanoyl-CoA <-> 3alpha,7alpha,12alpha-trihydroxy-24-oxo-5beta-cholestan-26-oyl-CoA(4-) + CoA  (cytosol)
   Genes: WP_001400896.1 or WIG_RS20235

10. Phosphate acetyltransferase (PTA2), EC 2.3.1.8
   phosphate + Propanoyl-CoA -> CoA + Propanoyl phosphate  (cytosol)
   Genes: WP_000086722.1 or WP_001613576.1 or WIG_RS10365

11. Propionate kinase (PPAKr), EC 2.7.2.1
   ADP + Propanoyl phosphate <-> ATP + Propionate  (cytosol)
   Genes: (WIG_RS10370 or WP_000095707.1 or WIG_RS06435) or WIG_RS06435 or WIG_RS06435

12. Acetate Coenzyme A Ligase (ADP-Forming) (ACCOAL), EC 6.2.1.13
   ATP + CoA + Propionate -> ADP + phosphate + Propanoyl-CoA  (cytosol)
   Genes: (WIG_RS01835 or WP_001612181.1) and (WIG_RS20270 or WP_000010270.1)

13. Acetyl Coenzyme A Synthase (Propionate) (ACS2), EC 6.2.1.17
   ATP + CoA + Propionate -> AMP + Propanoyl-CoA + Diphosphate  (cytosol)
   Genes: WIG_RS20270 or WP_000010270.1

14. 3-Hydroxypropionate Dehydrogenase (3HPPD), EC 1.1.1.59
   3-hydroxypropionate + NAD+ <-> H+ + 3-oxopropanoate + NADH  (cytosol)
   Genes: WIG_RS14075

15. 3-Oxopropanoate:NADP+ oxidoreductase (decarboxylating, CoA-acetylating) (MMSAD5)
   CoA + 3-oxopropanoate + NADP+ <-> H+ + Malonyl-CoA + NADPH  (cytosol)
   Genes: WP_001289165.1 or WP_000799956.1 or WIG_RS05035

16. Acetoacetyl Coenzyme A:Acetate Coa-Transferase (AACOAT), EC 6.2.1.16
   Acetoacetate + ATP + CoA -> Acetoacetyl-CoA + AMP + Diphosphate  (cytosol)
   Genes: (WP_001295492.1 or WIG_RS12720) and unknown gene

17. Methylmalonyl-CoA mutase (MMM2r), EC 5.4.99.2
   Succinyl-CoA <-> (R)-methylmalonyl-CoA(5-)  (cytosol)
   Genes: WIG_RS07480 or WP_000073245.1

Genes: WIG_RS04080, WIG_RS14075, WP_001295492.1, WIG_RS12720, WIG_RS01835, WP_001612181.1, WIG_RS20270, WP_000010270.1, WIG_RS00950, WIG_RS20275, WP_001612471.1, WIG_RS20285, WP_000052173.1, WIG_RS20280, WP_001285909.1, WIG_RS02145, WIG_RS07480, WP_000073245.1, WP_001289165.1, WP_000799956.1, WIG_RS05035, WIG_RS17820, WIG_RS02430, WIG_RS06440, WIG_RS10370, WP_000095707.1, WIG_RS06435, WP_001400896.1, WIG_RS20235, WP_000086722.1, WP_001613576.1, WIG_RS10365